Amino acid metabolism: Valine, Leucine and Isoleucine biosynthesis in an organism or community that the file does not name
Subsystem of SRR9275517.asm1 (Gibbons-Lab/2021_microbiome_course_data), a genome-scale metabolic model of an organism or community that the file does not name. It holds 3 reactions and 3 genes.
The model file names no subsystems; reactions are grouped by the subsystem or pathway that their identifiers have in BiGG, VMH, KEGG or MetaCyc, so a group may be only a fragment of its pathway.

- 2-(alpha-Hydroxyethyl)thiamine diphosphate + Pyruvate => (S)-2-Acetolactate + Thiamine diphosphate in the cytosol. Acetolactate synthase (step 2), encoded by k141_35_32 or k141_35_33.
- (S)-2-Aceto-2-hydroxybutanoate => (R)-3-Hydroxy-3-methyl-2-oxopentanoate in the cytosol. Ketol-acid reductoisomerase, encoded by k141_24_76.
- (R)-3-Hydroxy-3-methyl-2-oxopentanoate + H+ + Nicotinamide adenine dinucleotide phosphate - reduced => (R)-2,3-Dihydroxy-3-methylpentanoate + Nicotinamide adenine dinucleotide phosphate in the cytosol. Ketol-acid reductoisomerase, (R)-2,3-Dihydroxy-3-methylpentanoate forming, encoded by k141_24_76.